One subsystem of AGORA2 Bifidobacterium animalis lactis AD011, a genome-scale metabolic model of Bifidobacterium animalis lactis AD011, version 2.01: 4 reactions and 4 genes.

1. N-acetylglutamate synthase, EC 2.3.1.1
   Acetyl-CoA + L-glutamate → N-acetyl-L-glutamate(2-) + CoA + H+  (cytosol)
   Genes: 442563.3.peg.1308 or 442563.3.peg.1451

2. N-acetyl-g-glutamyl-phosphate reductase, EC 1.2.1.38
   2-acetamido-5-oxopentanoate + NADP+ + phosphate ⇌ N-acetyl-L-gamma-glutamyl phosphate(3-) + H+ + NADPH  (cytosol)
   Genes: 442563.3.peg.1307

3. L-Glutamate 5-Semialdehyde Dehydratase (Spontaneous)
   L-Glutamate 5-semialdehyde → 1-Pyrroline-5-carboxylate + H2O + H+  (cytosol)

4. ornithine carbamoyltransferase, EC 2.1.3.3
   Carbamoyl phosphate + Ornithine ⇌ L-citrulline + H+ + phosphate  (cytosol)
   Genes: 442563.3.peg.1311

Genes: 442563.3.peg.1308, 442563.3.peg.1451, 442563.3.peg.1307, 442563.3.peg.1311

Subsystem: Urea cycle